# Fructose and mannose metabolism - Prochlorococcus sp. MIT 0801
KEGG pathway prm00051
Organism: Prochlorococcus sp. MIT 0801 (Prokaryotes > Bacteria > Cyanobacteriota > Prochlorococcus)
The steps and any description are KEGG's general ones. This genome's genes are matched to them by orthology.
Class: Metabolism > Carbohydrate metabolism

## Reactions
* D-Mannose 1-phosphate => GDP-mannose. GTP + D-Mannose 1-phosphate <=> Diphosphate + GDP-mannose (R00885, EC 2.7.7.13). Catalysed by mannose-1-phosphate guanylyltransferase: EW15_2128.
* GDP-mannose => GDP-4-dehydro-6-deoxy-D-mannose. GDP-mannose <=> GDP-4-dehydro-6-deoxy-D-mannose + H2O (R00888, EC 4.2.1.47). Catalysed by GDPmannose 4,6-dehydratase: EW15_2167, EW15_2186.
* D-Fructose => D-Fructose 6-phosphate. ATP + D-Fructose <=> ADP + D-Fructose 6-phosphate (R00760, EC 2.7.1.4). Catalysed by fructokinase: EW15_2149.
* D-Fructose 1,6-bisphosphate => D-Fructose 6-phosphate. D-Fructose 1,6-bisphosphate + H2O <=> D-Fructose 6-phosphate + Orthophosphate (R00762, EC 3.1.3.11). Catalysed by fructose-1,6-bisphosphatase II / sedoheptulose-1,7-bisphosphatase: EW15_0854.
* D-Fructose 1,6-bisphosphate <=> D-Glyceraldehyde 3-phosphate. D-Fructose 1,6-bisphosphate <=> Glycerone phosphate + D-Glyceraldehyde 3-phosphate (R01068, EC 4.1.2.13). Catalysed by fructose-bisphosphate aldolase, class I: EW15_0871.
* D-Glyceraldehyde 3-phosphate <=> Glycerone phosphate (R01015, EC 5.3.1.1). Catalysed by triosephosphate isomerase (TIM): EW15_1080.
* D-Fructose 1-phosphate <=> Glycerone phosphate + D-Glyceraldehyde (R02568, EC 4.1.2.13). Catalysed by fructose-bisphosphate aldolase, class I: EW15_0871.
* 2-(alpha-D-Mannosyl)-3-phosphoglycerate => 2-O-(alpha-D-Mannosyl)-D-glycerate. 2-(alpha-D-Mannosyl)-3-phosphoglycerate + H2O <=> 2-O-(alpha-D-Mannosyl)-D-glycerate + Orthophosphate (R05790, EC 3.1.3.70). Catalysed by mannosyl-3-phosphoglycerate phosphatase: EW15_0932.
